Phenylalanine metabolism in Escherichia coli KTE84
Subsystem of AGORA2 Escherichia coli KTE84, a genome-scale metabolic model of Escherichia coli KTE84, version 2.01. It holds 20 reactions and 25 genes.

reaction | equation | compartment | EC | gene rule | PMID
3-deoxy-D-arabino-heptulosonate 7-phosphate synthetase | D-Erythrose 4-phosphate + H2O + Phosphoenolpyruvate => 2-Dehydro-3-deoxy-D-arabino-heptonate 7-phosphate + phosphate | cytosol | 4.1.2.15 | unknown gene and (A1W3_RS15375 or A1W3_RS06510 or A1W3_RS11060) and unknown gene | -
3-dehydroquinate synthase | 2-Dehydro-3-deoxy-D-arabino-heptonate 7-phosphate => 3-Dehydroquinate + phosphate | cytosol | 4.2.3.4 | WP_001592795.1 or A1W3_RS02805 | -
3-dehydroquinate dehydratase, irreversible | 3-Dehydroquinate => 3-Dehydroshikimate + H2O | cytosol | 4.2.1.10 | A1W3_RS11120 | -
shikimate dehydrogenase | 3-Dehydroshikimate + H+ + NADPH <=> NADP+ + Shikimate | cytosol | 1.1.1.25 | A1W3_RS03250 or A1W3_RS11125 or WP_000451233.1 or WP_000383457.1 | -
shikimate:NAD+ 3-oxidoreductase | NAD+ + Shikimate <=> 3-Dehydroshikimate + H+ + NADH | cytosol | - | WP_000383457.1 | -
shikimate kinase | ATP + Shikimate => ADP + H+ + Shikimate 5-phosphate | cytosol | 2.7.1.71 | 1182690.3.3891_1.peg | -
3-phosphoshikimate 1-carboxyvinyltransferase | Phosphoenolpyruvate + Shikimate 5-phosphate <=> 5-O-(1-Carboxyvinyl)-3-phosphoshikimate + phosphate | cytosol | 2.5.1.19 | 1182690.3.1497.peg | -
chorismate synthase | 5-O-(1-Carboxyvinyl)-3-phosphoshikimate => chorismate + phosphate | cytosol | 4.2.3.5 | 1182690.3.2872_9.peg | -
chorismate mutase | chorismate => Prephenate | cytosol | 5.4.99.5 | 1182690.3.1008_10.peg or 1182690.3.3109_10_13.peg or 1182690.3.3110_10_23.peg | -
L-arogenate aminotransferase | L-Arogenate + 2-Oxoglutarate <=> L-glutamate + Prephenate | cytosol | - | WP_032155547.1 or A1W3_RS04230 | -
Phenylalanine Transaminase | 2-Oxoglutarate + L-phenylalanine <=> L-glutamate + keto-phenylpyruvate | cytosol | 2.6.1.1, 2.6.1.42, 2.6.1.5, 2.6.1.57, 2.6.1.58, 2.6.1.9 | 1182690.3.1517_21.peg or 1182690.3.219_16.peg or 1182690.3.2485_20.peg or 1182690.3.507_21.peg | -
Phenylpyruvate:Oxygen Oxidoreductase (Hydroxylating, Decarboxylating) | O2 + keto-phenylpyruvate => 2-Hydroxyphenylacetate + CO2 | cytosol | 1.13.11.27 | A1W3_RS19370 or A1W3_RS19370 | -
L-arogenate:2-oxoglutarate aminotransferase | L-Arogenate + Oxaloacetate <=> L-aspartate + Prephenate | cytosol | 2.6.1.57 | 1182690.3.1517_21.peg or 1182690.3.219_16.peg or 1182690.3.2485_20.peg or 1182690.3.507_21.peg | -
prephenate dehydratase | H+ + Prephenate => CO2 + H2O + keto-phenylpyruvate | cytosol | 4.2.1.51 | 1182690.3.3109_10_13.peg | -
L-quinate:NADP+ 3-oxidoreductase | NADP+ + Quinate <=> 3-Dehydroquinate + H+ + NADPH | cytosol | - | WP_000383457.1 | -
Quinate:NAD+ 5-oxidoreductase | NAD+ + Quinate <=> 3-Dehydroquinate + H+ + NADH | cytosol | - | WP_000383457.1 | -
Phenylacetate Coenzyme A Ligase | ATP + CoA + phenylacetate => AMP + phenylacetyl-CoA(4-) + Diphosphate | cytosol | 6.2.1.30 | - | -
predicted multicomponent oxygenase/reductase subunit for phenylacetic acid degradation | H2O + O2 + phenylacetyl-CoA(4-) => cis-dihydrodiol derivative of phenylacetyl-CoA | cytosol | 1.14.13.149 | - | -
Beta-ketoadipyl-CoA thiolase | CoA + cis-dihydrodiol derivative of phenylacetyl-CoA + H2O => Acetyl-CoA + 3-hydroxyadipyl-CoA | cytosol | 2.3.1.16 | - | -
L-Phenylalanine Carboxy-Lyase | H+ + L-phenylalanine => CO2 + 2-phenylethanamine | cytosol | 4.1.1.28, 4.1.1.53 | WP_001005586.1 or A1W3_RS20780 | -

Genes: 1182690.3.1008_10.peg, 1182690.3.3109_10_13.peg, 1182690.3.3110_10_23.peg, 1182690.3.2872_9.peg, A1W3_RS15375, A1W3_RS06510, A1W3_RS11060, WP_001592795.1, A1W3_RS02805, A1W3_RS11120, WP_032155547.1, A1W3_RS04230, 1182690.3.1517_21.peg, 1182690.3.219_16.peg, 1182690.3.2485_20.peg, 1182690.3.507_21.peg, WP_001005586.1, A1W3_RS20780, A1W3_RS19370, 1182690.3.1497.peg, WP_000383457.1, A1W3_RS03250, A1W3_RS11125, WP_000451233.1, 1182690.3.3891_1.peg